blankName (saracardoso/Metabolic_Models): Acyl-CoA hydrolysis
Organism: Homo sapiens
62 reactions and 8 genes.

1. MAR00154, EC 3.1.2.2
   H2O + propanoyl-CoA => CoA + H+ + propanoate  (cytosol)
   Genes: ACOT7 or ACOT2 or ACOT9 or BAAT or ACOT4 or ACOT1 or ACOT6
   Evidence: PMID 11013297, 11013297 Closed in the default model.

2. MAR00189, EC 3.1.2.2
   H2O + lauroyl-CoA => CoA + H+ + lauric acid  (cytosol)
   Genes: ACOT7 or ACOT2 or BAAT or ACOT4 or ACOT1 or ACOT6 Closed in the default model.

3. MAR00193, EC 3.1.2.2
   H2O + tridecanoyl-CoA => CoA + H+ + tridecylic acid  (cytosol)
   Genes: ACOT7 or ACOT2 or BAAT or ACOT4 or ACOT1 or ACOT6 Closed in the default model.

4. MAR00197, EC 3.1.2.2
   H2O + myristoyl-CoA => CoA + H+ + myristic acid  (cytosol)
   Genes: ACOT7 or ACOT2 or BAAT or ACOT4 or ACOT1 or ACOT6 Closed in the default model.

5. MAR00201, EC 3.1.2.2
   (9E)-tetradecenoyl-CoA + H2O => (9E)-tetradecenoic acid + CoA + H+  (cytosol)
   Genes: ACOT7 or ACOT2 or BAAT or ACOT4 or ACOT1 or ACOT6 Closed in the default model.

6. MAR00206, EC 3.1.2.2
   (7Z)-tetradecenoyl-CoA + H2O => (7Z)-tetradecenoic acid + CoA + H+  (cytosol)
   Genes: ACOT7 or ACOT2 or BAAT or ACOT4 or ACOT1 or ACOT6 Closed in the default model.

7. MAR00210, EC 3.1.2.2
   5-tetradecenoyl-CoA + H2O => CoA + H+ + physeteric acid  (cytosol)
   Genes: ACOT7 or ACOT2 or BAAT or ACOT4 or ACOT1 or ACOT6 Closed in the default model.

8. MAR00214, EC 3.1.2.2
   H2O + pentadecanoyl-CoA => CoA + H+ + pentadecylic acid  (cytosol)
   Genes: ACOT7 or ACOT2 or BAAT or ACOT4 or ACOT1 or ACOT6 Closed in the default model.

9. MAR00223, EC 3.1.2.2
   H2O + palmitoyl-CoA => CoA + H+ + palmitate  (cytosol)
   Genes: ACOT7 or ACOT2 or BAAT or ACOT4 or ACOT1 or ACOT6 Closed in the default model.

10. MAR00230, EC 3.1.2.2
   H2O + palmitoleoyl-CoA => CoA + H+ + palmitolate  (cytosol)
   Genes: ACOT7 or ACOT2 or BAAT or ACOT4 or ACOT1 or ACOT6 Closed in the default model.

11. MAR00234, EC 3.1.2.2
   7-hexadecenoyl-CoA + H2O => 7-palmitoleic acid + CoA + H+  (cytosol)
   Genes: ACOT7 or ACOT2 or BAAT or ACOT4 or ACOT1 or ACOT6 Closed in the default model.

12. MAR00238, EC 3.1.2.2
   H2O + heptadecanoyl-CoA => CoA + H+ + margaric acid  (cytosol)
   Genes: ACOT7 or ACOT2 or BAAT or ACOT4 or ACOT1 or ACOT6 Closed in the default model.

13. MAR00242, EC 3.1.2.2
   (10Z)-heptadecenoyl-CoA + H2O => (10Z)-heptadecenoic acid + CoA + H+  (cytosol)
   Genes: ACOT7 or ACOT2 or BAAT or ACOT4 or ACOT1 or ACOT6 Closed in the default model.

14. MAR00246, EC 3.1.2.2
   9-heptadecenoyl-CoA + H2O => 9-heptadecylenic acid + CoA + H+  (cytosol)
   Genes: ACOT7 or ACOT2 or BAAT or ACOT4 or ACOT1 or ACOT6 Closed in the default model.

15. MAR00250, EC 3.1.2.2
   H2O + stearoyl-CoA => CoA + H+ + stearate  (cytosol)
   Genes: ACOT7 or ACOT2 or BAAT or ACOT4 or ACOT1 or ACOT6
   Evidence: PMID 10092594, 9153233, 16103133, 16940157, 16103133, 16940157, 10578051, 16103133, 16940157, 16103133, 16940157, 16103133, 16940157, 16940157 Closed in the default model.

16. MAR00256, EC 3.1.2.2
   (13Z)-octadecenoyl-CoA + H2O => (13Z)-octadecenoic acid + CoA + H+  (cytosol)
   Genes: ACOT7 or ACOT2 or BAAT or ACOT4 or ACOT1 or ACOT6 Closed in the default model.

17. MAR00260, EC 3.1.2.2
   cis-vaccenoyl-CoA + H2O => cis-vaccenic acid + CoA + H+  (cytosol)
   Genes: ACOT7 or ACOT2 or BAAT or ACOT4 or ACOT1 or ACOT6 Closed in the default model.

18. MAR00264, EC 3.1.2.2
   H2O + oleoyl-CoA => CoA + H+ + oleate  (cytosol)
   Genes: ACOT7 or ACOT2 or BAAT or ACOT4 or ACOT1 or ACOT6 Closed in the default model.

19. MAR00268, EC 3.1.2.2
   (9E)-octadecenoyl-CoA + H2O => CoA + elaidate + H+  (cytosol)
   Genes: ACOT7 or ACOT2 or BAAT or ACOT4 or ACOT1 or ACOT6 Closed in the default model.

20. MAR00272, EC 3.1.2.2
   (7Z)-octadecenoyl-CoA + H2O => (7Z)-octadecenoic acid + CoA + H+  (cytosol)
   Genes: ACOT7 or ACOT2 or BAAT or ACOT4 or ACOT1 or ACOT6 Closed in the default model.

21. MAR00276, EC 3.1.2.2
   (6Z,9Z)-octadecadienoyl-CoA + H2O => (6Z,9Z)-octadecadienoic acid + CoA + H+  (cytosol)
   Genes: ACOT7 or ACOT2 or BAAT or ACOT4 or ACOT1 or ACOT6 Closed in the default model.

22. MAR00280, EC 3.1.2.2
   H2O + nonadecanoyl-CoA => CoA + H+ + nonadecylic acid  (cytosol)
   Genes: ACOT7 or ACOT2 or BAAT or ACOT4 or ACOT1 or ACOT6 Closed in the default model.

23. MAR00284, EC 3.1.2.2
   eicosanoyl-CoA + H2O => CoA + eicosanoate + H+  (cytosol)
   Genes: ACOT7 or ACOT2 or BAAT or ACOT4 or ACOT1 or ACOT6
   Evidence: PMID 10092594, 9153233, 16103133, 16940157, 16103133, 16940157, 10578051, 16103133, 16940157, 16103133, 16940157, 16103133, 16940157, 16940157 Closed in the default model.

24. MAR00290, EC 3.1.2.2
   (13Z)-eicosenoyl-CoA + H2O => (13Z)-eicosenoic acid + CoA + H+  (cytosol)
   Genes: ACOT7 or ACOT2 or BAAT or ACOT4 or ACOT1 or ACOT6 Closed in the default model.

25. MAR00294, EC 3.1.2.2
   (11Z)-eicosenoyl-CoA + H2O => cis-gondoic acid + CoA + H+  (cytosol)
   Genes: ACOT7 or ACOT2 or BAAT or ACOT4 or ACOT1 or ACOT6 Closed in the default model.

26. MAR00298, EC 3.1.2.2
   9-eicosenoyl-CoA + H2O => 9-eicosenoic acid + CoA + H+  (cytosol)
   Genes: ACOT7 or ACOT2 or BAAT or ACOT4 or ACOT1 or ACOT6 Closed in the default model.

27. MAR00302, EC 3.1.2.2
   (8Z,11Z)-eicosadienoyl-CoA + H2O => 8,11-eicosadienoic acid + CoA + H+  (cytosol)
   Genes: ACOT7 or ACOT2 or BAAT or ACOT4 or ACOT1 or ACOT6 Closed in the default model.

28. MAR00306, EC 3.1.2.2
   (5Z,8Z,11Z)-eicosatrienoyl-CoA + H2O => CoA + H+ + mead acid  (cytosol)
   Genes: ACOT7 or ACOT2 or BAAT or ACOT4 or ACOT1 or ACOT6 Closed in the default model.

29. MAR00310, EC 3.1.2.2
   H2O + heneicosanoyl-CoA => CoA + H+ + henicosanoic acid  (cytosol)
   Genes: ACOT7 or ACOT2 or BAAT or ACOT4 or ACOT1 or ACOT6 Closed in the default model.

30. MAR00314, EC 3.1.2.2
   docosanoyl-CoA + H2O => behenic acid + CoA + H+  (cytosol)
   Genes: ACOT7 or ACOT2 or BAAT or ACOT4 or ACOT1 or ACOT6
   Evidence: PMID 10092594, 9153233, 16103133, 16940157, 16103133, 16940157, 10578051, 16103133, 16940157, 16103133, 16940157, 16103133, 16940157, 16940157 Closed in the default model.

31. MAR00320, EC 3.1.2.2
   (13Z)-docosenoyl-CoA + H2O => cis-erucic acid + CoA + H+  (cytosol)
   Genes: ACOT7 or ACOT2 or BAAT or ACOT4 or ACOT1 or ACOT6 Closed in the default model.

32. MAR00324, EC 3.1.2.2
   (11Z)-docosenoyl-CoA + H2O => cis-cetoleic acid + CoA + H+  (cytosol)
   Genes: ACOT7 or ACOT2 or BAAT or ACOT4 or ACOT1 or ACOT6 Closed in the default model.

33. MAR00328, EC 3.1.2.2
   H2O + tricosanoyl-CoA => CoA + H+ + tricosanoic acid  (cytosol)
   Genes: ACOT7 or ACOT2 or BAAT or ACOT4 or ACOT1 or ACOT6 Closed in the default model.

34. MAR00332, EC 3.1.2.2
   H2O + tetracosanoyl-CoA => CoA + H+ + lignocerate  (cytosol)
   Genes: ACOT7 or ACOT2 or BAAT or ACOT4 or ACOT1 or ACOT6
   Evidence: PMID 10092594, 9153233, 16103133, 16940157, 16103133, 16940157, 10578051, 16103133, 16940157, 16103133, 16940157, 16103133, 16940157, 16940157 Closed in the default model.

35. MAR00338, EC 3.1.2.2
   (15Z)-tetracosenoyl-CoA + H2O => CoA + H+ + nervonic acid  (cytosol)
   Genes: ACOT7 or ACOT2 or BAAT or ACOT4 or ACOT1 or ACOT6 Closed in the default model.

36. MAR00342, EC 3.1.2.2
   H2O + hexacosanoyl-CoA => cerotic acid + CoA + H+  (cytosol)
   Genes: ACOT7 or ACOT2 or BAAT or ACOT4 or ACOT1 or ACOT6 Closed in the default model.

37. MAR00346, EC 3.1.2.2
   H2O + hexacosenoyl-CoA => CoA + H+ + ximenic acid  (cytosol)
   Genes: ACOT7 or ACOT2 or BAAT or ACOT4 or ACOT1 or ACOT6 Closed in the default model.

38. MAR00350, EC 3.1.2.2
   H2O + linolenoyl-CoA => CoA + H+ + linolenate  (cytosol)
   Genes: ACOT7 or ACOT2 or BAAT or ACOT4 or ACOT1 or ACOT6 Closed in the default model.

39. MAR00354, EC 3.1.2.2
   (6Z,9Z,12Z,15Z)-octadecatetraenoyl-CoA + H2O => CoA + H+ + stearidonic acid  (cytosol)
   Genes: ACOT7 or ACOT2 or BAAT or ACOT4 or ACOT1 or ACOT6 Closed in the default model.

40. MAR00358, EC 3.1.2.2
   (8Z,11Z,14Z,17Z)-eicosatetraenoyl-CoA + H2O => CoA + H+ + omega-3-arachidonic acid  (cytosol)
   Genes: ACOT7 or ACOT2 or BAAT or ACOT4 or ACOT1 or ACOT6 Closed in the default model.

41. MAR00362, EC 3.1.2.2
   (5Z,8Z,11Z,14Z,17Z)-eicosapentaenoyl-CoA + H2O => CoA + EPA + H+  (cytosol)
   Genes: ACOT7 or ACOT2 or BAAT or ACOT4 or ACOT1 or ACOT6 Closed in the default model.

42. MAR00366, EC 3.1.2.2
   (7Z,10Z,13Z,16Z,19Z)-docosapentaenoyl-CoA + H2O => CoA + DPA + H+  (cytosol)
   Genes: ACOT7 or ACOT2 or BAAT or ACOT4 or ACOT1 or ACOT6 Closed in the default model.

43. MAR00370, EC 3.1.2.2
   (9Z,12Z,15Z,18Z,21Z)-tetracosapentaenoyl-CoA + H2O => (9Z,12Z,15Z,18Z,21Z)-TPA + CoA + H+  (cytosol)
   Genes: ACOT7 or ACOT2 or BAAT or ACOT4 or ACOT1 or ACOT6 Closed in the default model.

44. MAR00374, EC 3.1.2.2
   (6Z,9Z,12Z,15Z,18Z,21Z)-tetracosahexaenoyl-CoA + H2O => (6Z,9Z,12Z,15Z,18Z,21Z)-THA + CoA + H+  (cytosol)
   Genes: ACOT7 or ACOT2 or BAAT or ACOT4 or ACOT1 or ACOT6 Closed in the default model.

45. MAR00378, EC 3.1.2.2
   (4Z,7Z,10Z,13Z,16Z,19Z)-docosahexaenoyl-CoA + H2O => CoA + DHA + H+  (cytosol)
   Genes: ACOT7 or ACOT2 or BAAT or ACOT4 or ACOT1 or ACOT6 Closed in the default model.

46. MAR00382, EC 3.1.2.2
   (11Z,14Z,17Z)-eicosatrienoyl-CoA + H2O => (11Z,14Z,17Z)-eicosatrienoic acid + CoA + H+  (cytosol)
   Genes: ACOT7 or ACOT2 or BAAT or ACOT4 or ACOT1 or ACOT6 Closed in the default model.

47. MAR00386, EC 3.1.2.2
   13,16,19-docosatrienoyl-CoA + H2O => 13,16,19-docosatrienoic acid + CoA + H+  (cytosol)
   Genes: ACOT7 or ACOT2 or BAAT or ACOT4 or ACOT1 or ACOT6 Closed in the default model.

48. MAR00390, EC 3.1.2.2
   10,13,16,19-docosatetraenoyl-CoA + H2O => 10,13,16,19-docosatetraenoic acid + CoA + H+  (cytosol)
   Genes: ACOT7 or ACOT2 or BAAT or ACOT4 or ACOT1 or ACOT6 Closed in the default model.

49. MAR00394, EC 3.1.2.2
   12,15,18,21-tetracosatetraenoyl-CoA + H2O => 12,15,18,21-tetracosatetraenoic acid + CoA + H+  (cytosol)
   Genes: ACOT7 or ACOT2 or BAAT or ACOT4 or ACOT1 or ACOT6 Closed in the default model.

50. MAR00398, EC 3.1.2.2
   H2O + linoleoyl-CoA => CoA + H+ + linoleate  (cytosol)
   Genes: ACOT7 or ACOT2 or BAAT or ACOT4 or ACOT1 or ACOT6 Closed in the default model.

51. MAR00402, EC 3.1.2.2
   gamma-linolenoyl-CoA + H2O => CoA + gamma-linolenate + H+  (cytosol)
   Genes: ACOT7 or ACOT2 or BAAT or ACOT4 or ACOT1 or ACOT6 Closed in the default model.

52. MAR00406, EC 3.1.2.2
   dihomo-gamma-linolenoyl-CoA + H2O => CoA + dihomo-gamma-linolenate + H+  (cytosol)
   Genes: ACOT7 or ACOT2 or BAAT or ACOT4 or ACOT1 or ACOT6 Closed in the default model.

53. MAR00410, EC 3.1.2.2
   arachidonyl-CoA + H2O => arachidonate + CoA + H+  (cytosol)
   Genes: ACOT7 or ACOT2 or BAAT or ACOT4 or ACOT1 or ACOT6 Closed in the default model.

54. MAR00414, EC 3.1.2.2
   (7Z,10Z,13Z,16Z)-docosatetraenoyl-CoA + H2O => adrenic acid + CoA + H+  (cytosol)
   Genes: ACOT7 or ACOT2 or BAAT or ACOT4 or ACOT1 or ACOT6 Closed in the default model.

55. MAR00418, EC 3.1.2.2
   (9Z,12Z,15Z,18Z)-tetracosatetraenoyl-CoA + H2O => (9Z,12Z,15Z,18Z)-TTA + CoA + H+  (cytosol)
   Genes: ACOT7 or ACOT2 or BAAT or ACOT4 or ACOT1 or ACOT6 Closed in the default model.

56. MAR00422, EC 3.1.2.2
   (6Z,9Z,12Z,15Z,18Z)-tetracosapentaenoyl-CoA + H2O => (6Z,9Z,12Z,15Z,18Z)-TPA + CoA + H+  (cytosol)
   Genes: ACOT7 or ACOT2 or BAAT or ACOT4 or ACOT1 or ACOT6 Closed in the default model.

57. MAR00426, EC 3.1.2.2
   (4Z,7Z,10Z,13Z,16Z)-docosapentaenoyl-CoA + H2O => (4Z,7Z,10Z,13Z,16Z)-DPA + CoA + H+  (cytosol)
   Genes: ACOT7 or ACOT2 or BAAT or ACOT4 or ACOT1 or ACOT6 Closed in the default model.

58. MAR00430, EC 3.1.2.2
   (11Z,14Z)-eicosadienoyl-CoA + H2O => (11Z,14Z)-eicosadienoic acid + CoA + H+  (cytosol)
   Genes: ACOT7 or ACOT2 or BAAT or ACOT4 or ACOT1 or ACOT6 Closed in the default model.

59. MAR00434, EC 3.1.2.2
   (13Z,16Z)-docosadienoyl-CoA + H2O => (13Z,16Z)-docosadienoic acid + CoA + H+  (cytosol)
   Genes: ACOT7 or ACOT2 or BAAT or ACOT4 or ACOT1 or ACOT6 Closed in the default model.

60. MAR00438, EC 3.1.2.2
   10,13,16-docosatrienoyl-CoA + H2O => 10,13,16-docosatriynoic acid + CoA + H+  (cytosol)
   Genes: ACOT7 or ACOT2 or BAAT or ACOT4 or ACOT1 or ACOT6 Closed in the default model.

61. MAR03475, EC 3.1.2.27
   acetyl-CoA + H2O => acetate + CoA + H+  (peroxisome)
   Genes: ACOT8
   Evidence: PMID 10092594, 16756494 Closed in the default model.

62. MAR03477
   formyl-CoA + H2O => CoA + formate + H+  (cytosol)
   Evidence: PMID 9166898